# Nucleocytoplasmic transport - Metallosphaera sedula Ron 12/II
KEGG pathway mpru03013
Organism: Metallosphaera sedula Ron 12/II (Prokaryotes > Archaea > Thermoproteota > Metallosphaera)
Projected from a reference pathway through KEGG orthologs, so not all of it need apply to this organism.
Class: Genetic Information Processing > Translation

## Genes
- DFR88_03370: elongation factor 1-alpha [K03231]
- tuf (DFR88_06485): translation elongation factor EF-1 subunit alpha [K03231]
- DFR88_03280: NMD protein affecting ribosome stability and mRNA decay [K07562]
